A KEGG organism pathway
Organism: Arthrobacter sp. 7749 (Prokaryotes > Bacteria > Actinomycetota > Arthrobacter)
Derived from the reference map by orthology, which does not show that the pathway is active here.

## Reactions
  L-Glutamate => L-Glutamyl 5-phosphate. ATP + L-Glutamate <=> ADP + L-Glutamyl 5-phosphate (R00239, EC 2.7.2.11). Catalysed by glutamate 5-kinase: CGQ24_09170.
  L-Glutamyl 5-phosphate => L-Glutamate 5-semialdehyde. L-Glutamate 5-semialdehyde + Orthophosphate + NADP+ <=> L-Glutamyl 5-phosphate + NADPH + H+ (R03313, EC 1.2.1.41). Catalysed by glutamate-5-semialdehyde dehydrogenase: CGQ24_09175.

Name of this pathway: Carbapenem biosynthesis - Arthrobacter sp. 7749
KEGG pathway artq00332
Class: Metabolism > Biosynthesis of other secondary metabolites
